One subsystem of filtered-Reactions.tbl (DriesClose/Validation-PaRMMoSaHN), a genome-scale metabolic model of an organism or community that the file does not name: 4 reactions and 2 genes.

- UDP-glucose <=> UDP-galactose in the cytosol. UDPglucose 4-epimerase (EC 5.1.3.2), encoded by NOEMGP_01170. MetaNetX MNXR105057.
- UDP-glucose + D-Galactose 1-phosphate <=> UDP-galactose + Glucose-1-phosphate in the cytosol. UDPglucose:alpha-D-galactose-1-phosphate uridylyltransferase (EC 2.7.7.12), encoded by NOEMGP_19205. MetaNetX MNXR105090.
- UDP-N-acetylglucosamine <=> UDP-N-acetyl-D-galactosamine in the cytosol. UDP-N-acetyl-D-glucosamine 4-epimerase (EC 5.1.3.2), encoded by NOEMGP_01170. KEGG R00418; MetaNetX MNXR105027.
- dTDPglucose <=> dTDP-galactose in the cytosol. dTDPglucose 4-epimerase (EC 5.1.3.2), encoded by NOEMGP_01170. KEGG R02984; MetaNetX MNXR107867.

Subsystem: stachyose degradation